ModelinRefCondition_cbp_c (bgoli/cbmpy-dev): Transport, Outer Membrane Porin
Organism: an organism or community that the file does not name
44 reactions.
The model file names no subsystems; reactions are grouped by the subsystem or pathway that their identifiers have in BiGG, VMH, KEGG or MetaCyc, so a group may be only a fragment of its pathway.

reaction | equation | compartment | EC | gene rule | PMID
CA2tex: calcium (Ca+2) transport via diffusion (extracellular to periplasm) | Calcium [extracellular space] <=> Calcium [periplasm] | several | 3.6.3.8 | - | -
GLUtex: L-glutamate transport via diffusion (extracellular to periplasm) | L-Glutamate [extracellular space] <=> L-Glutamate [periplasm] | several | - | - | -
GLYtex: Glycine transport via diffusion (extracellular to periplasm) | Glycine [extracellular space] <=> Glycine [periplasm] | several | - | - | -
GLNtex: L-glutamine transport via diffusion (extracellular to periplasm) | L-Glutamine [extracellular space] <=> L-Glutamine [periplasm] | several | - | - | -
FE2tex: iron (II) transport via diffusion (extracellular to periplasm) | Fe2+ [extracellular space] <=> Fe2+ [periplasm] | several | - | - | -
MOBDtex: molybdate transport via diffusion (extracellular to periplasm) | Molybdate [extracellular space] <=> Molybdate [periplasm] | several | - | - | -
H2Otex: H2O transport via diffusion (extracellular to periplasm) | H2O [extracellular space] <=> H2O [periplasm] | several | - | - | -
Htex: proton transport via diffusion (extracellular to periplasm) | H+ [extracellular space] <=> H+ [periplasm] | several | - | - | -
MALtex: Malate transport via diffusion (extracellular to periplasm) | L-Malate [extracellular space] <=> L-Malate [periplasm] | several | - | - | -
PYRtex: pyruvate transport via diffusion (extracellular to periplasm) | Pyruvate [extracellular space] <=> Pyruvate [periplasm] | several | - | - | -
AKGtex: alpha-ketoglutarate transport via diffusion (extracellular to periplasm) | 2-Oxoglutarate [extracellular space] <=> 2-Oxoglutarate [periplasm] | several | - | - | -
H2tex: hydrogen transport | H2 [extracellular space] <=> H2 [periplasm] | several | - | - | -
SUCRtex: sucrose transport transport via diffusion (extracellular to periplasm) | Sucrose [extracellular space] <=> Sucrose [periplasm] | several | - | - | -
GLCtex: glucose transport via diffusion (extracellular to periplasm) | D-Glucose [extracellular space] <=> D-Glucose [periplasm] | several | - | - | -
LEUtex: L-leucine transport via diffusion (extracellular to periplasm) | L-Leucine [extracellular space] <=> L-Leucine [periplasm] | several | - | - | -
CU2tex: copper (Cu+2) transport via diffusion (extracellular to periplasm) | Cu2+ [extracellular space] <=> Cu2+ [periplasm] | several | - | - | -
ALAtex: L-alanine transport via diffusion (extracellular to periplasm) | L-Alanine [extracellular space] <=> L-Alanine [periplasm] | several | - | - | -
NH4tex: ammonia transport via diffusion (extracellular to periplasm) | Ammonium [extracellular space] <=> Ammonium [periplasm] | several | - | - | -
ARGtex: L-arginine transport via diffusion (extracellular to periplasm) | L-Arginine [extracellular space] <=> L-Arginine [periplasm] | several | - | - | -
SO4tex: sulfate transport via diffusion (extracellular to periplasm) | Sulfate [extracellular space] <=> Sulfate [periplasm] | several | - | - | -
SPMDtex: spermidine transport via diffusion (extracellular to periplasm) | Spermidine [extracellular space] <=> Spermidine [periplasm] | several | - | - | -
PROtex: L-proline transport via diffusion (extracellular to periplasm) | L-Proline [extracellular space] <=> L-Proline [periplasm] | several | - | - | -
PTRCtex: putrescine transport via diffusion (extracellular to periplasm) | Putrescine [extracellular space] <=> Putrescine [periplasm] | several | - | - | -
ETOHtex: Ethanol transport via diffusion (extracellular to periplasm) | Ethanol [extracellular space] <=> Ethanol [periplasm] | several | - | - | -
HIStex: L-histidine transport via diffusion (extracellular to periplasm) | L-Histidine [extracellular space] <=> L-Histidine [periplasm] | several | - | - | -
O2tex: oxygen transport via diffusion (extracellular to periplasm) | O2 [extracellular space] <=> O2 [periplasm] | several | - | - | -
FE3tex: iron (III) transport via diffusion (extracellular to periplasm) | Fe3+ [extracellular space] <=> Fe3+ [periplasm] | several | - | - | -
ACtex: acetate transport via diffusion (extracellular to periplasm) | Acetate [extracellular space] <=> Acetate [periplasm] | several | - | - | -
MNtex: Manganese (Mn+2) transport via diffusion (extracellular to periplasm) | Mn2+ [extracellular space] <=> Mn2+ [periplasm] | several | - | - | -
NAtex: sodium transport via diffusion (extracellular to periplasm) | Sodium [extracellular space] <=> Sodium [periplasm] | several | - | - | -
LYStex: L-lysine transport via diffusion (extracellular to periplasm) | L-Lysine [extracellular space] <=> L-Lysine [periplasm] | several | - | - | -
UREAtex: Urea transport via diffusion (extracellular to periplasm) | Urea [extracellular space] <=> Urea [periplasm] | several | - | - | -
NO3tex: nitrate transport via diffusion (extracellular to periplasm) | Nitrate [extracellular space] <=> Nitrate [periplasm] | several | - | - | -
FUMtex: fumarate transport via diffusion (extracellular to periplasm) | Fumarate [extracellular space] <=> Fumarate [periplasm] | several | - | - | -
FRUtex: D-fructose transport via diffusion (extracellular to periplasm) | D-Fructose [extracellular space] <=> D-Fructose [periplasm] | several | - | - | -
COBALT2tex: cobalt (Co+2) transport via diffusion (extracellular to periplasm) | Co2+ [extracellular space] <=> Co2+ [periplasm] | several | - | - | -
SUCCtex: succinate transport via diffusion (extracellular to periplasm) | Succinate [extracellular space] <=> Succinate [periplasm] | several | - | - | -
CYNTtex: Cyanate transport via diffusion (extracellular to periplasm) | Cyanate [extracellular space] <=> Cyanate [periplasm] | several | - | - | -
PItex: phosphate transport via diffusion (extracellular to periplasm) | Phosphate [extracellular space] <=> Phosphate [periplasm] | several | - | - | -
CITtex: citrate transport via diffusion (extracellular to periplasm) | Citrate [extracellular space] <=> Citrate [periplasm] | several | - | - | -
SERtex: L-serine transport via diffusion (extracellular to periplasm) | L-Serine [extracellular space] <=> L-Serine [periplasm] | several | - | - | -
CO2tex: CO2 transport via diffusion (extracellular to periplasm) | CO2 [extracellular space] <=> CO2 [periplasm] | several | - | - | -
Zn2tex: zinc (Zn+2) transport via diffusion (extracellular to periplasm) | Zinc [extracellular space] <=> Zinc [periplasm] | several | - | - | -
MG2tex: magnesium (Mg+2) transport via diffusion (extracellular to periplasm) | magnesium [extracellular space] <=> magnesium [periplasm] | several | - | - | -